Glutamate metabolism in Salmonella enterica subsp enterica serovar Hadar str 2011K 0112
Subsystem of AGORA2 Salmonella enterica subsp enterica serovar Hadar str 2011K 0112, a genome-scale metabolic model of Salmonella enterica subsp enterica serovar Hadar str 2011K 0112, version 2.01. It holds 12 reactions and 19 genes.

1. D-Glutamate hydro-lyase (cyclizing) (GLUHL)
   D-Glutamate ⇌ 5-Oxo-D-proline + H2O  (cytosol)
   Genes: B388_RS0118970

2. glutamate racemase (GLUR), EC 5.1.1.3
   D-Glutamate ⇌ L-glutamate  (cytosol)
   Genes: 1212559.4.3138.peg

3. L-Alanine Transaminase (ALATA_L), EC 2.6.1.2
   2-Oxoglutarate + L-alanine ⇌ L-glutamate + Pyruvate  (cytosol)
   Genes: 1212559.4.3048.peg

4. ATP:L-glutamate 1-phosphotransferase (G1PT)
   ATP + L-glutamate + H+ ⇌ ADP + L-Glutamyl 1-phosphate  (cytosol)
   Genes: WP_000111274.1 or B388_RS0106230

5. Glutamine Synthetase (GLNS), EC 6.3.1.2
   ATP + L-glutamate + Ammonium → ADP + L-glutamine + H+ + phosphate  (cytosol)
   Genes: 1212559.4.3270_18.peg

6. glutaminase (GLUN), EC 1.4.1.13, 1.4.7.1, 3.5.1.2, 3.5.1.38, 4.3.3.6, 6.3.4.2, 6.3.5.2, 6.3.5.4, 6.3.5.5
   L-glutamine + H2O → L-glutamate + Ammonium  (cytosol)
   Genes: 1212559.4.2212.peg

7. Glutamate Decarboxylase (GLUDC), EC 4.1.1.15
   L-glutamate + H+ → 4-Aminobutanoate + CO2  (cytosol)
   Genes: WP_001278575.1 or WP_000978690.1

8. 4-aminobutyrate transaminase (ABTA), EC 2.6.1.19
   4-Aminobutanoate + 2-Oxoglutarate → L-glutamate + Succinic semialdehyde  (cytosol)
   Genes: B388_RS0118730

9. L-Glutamate:NADP+ oxidoreductase (transaminating) (GLUOX), EC 1.4.1.13
   2 L-glutamate + NADP+ ⇌ 2-Oxoglutarate + L-glutamine + H+ + NADPH  (cytosol)
   Genes: B388_RS0107630 and (B388_RS0118915 or B388_RS0107635 or B388_RS0119295)

10. glutamate synthase (NADH2) (GLUSx), EC 1.4.1.13
   2-Oxoglutarate + L-glutamine + H+ + NADH → 2 L-glutamate + NAD+  (cytosol)
   Genes: 1212559.4.1550_1.peg or 1212559.4.1551_2.peg or 1212559.4.3928_2.peg

11. 1-pyrroline-5-carboxylate dehydrogenase (P5CD), EC 1.5.1.12
   1-Pyrroline-5-carboxylate + 2 H2O + NAD+ → L-glutamate + H+ + NADH  (cytosol)
   Genes: B388_RS0109340 or B388_RS23075

12. 1-pyrroline-5-carboxylate dehydrogenase (PUTA3), EC 1.5.1.12
   L-Glutamate 5-semialdehyde + H2O + NAD+ → L-glutamate + 2 H+ + NADH  (cytosol)
   Genes: B388_RS0109340 or B388_RS23075